Methane metabolism in Pseudoglutamicibacter albus
Subsystem of 98671.20 (emmamglass/ProbioticsAndWomensHealth), a genome-scale metabolic model of Pseudoglutamicibacter albus. It holds 5 reactions and 5 genes.
The model file names no subsystems; reactions are grouped by the subsystem or pathway that their identifiers have in BiGG, VMH, KEGG or MetaCyc, so a group may be only a fragment of its pathway.
The model names genes by KEGG entries, such as mpl:Mpal_2578. These are probably homologs, not this organism's own genes.

reaction | equation | compartment | EC | gene rule | PMID
rxn16235_c: (2S)-Lactyl-2-Diphospho-5'-Guanosine:7,8-Didemethyl-8-Hydroxy-5-Deazariboflavin Lactylphosphotransferase | 7,8-didemethyl-8-hydroxy-5-deazariboflavin + lactyl-(2)-diphospho-(5')-guanosine -> 10-[(2S,3S,4R)-5-{[(1S)-1-carboxylatoethyl phosphonato]oxy}-2,3,4-trihydroxypentyl]-8-hydroxy- 2,4-dioxo-2H,3H,4H,10H-pyrimido[4,5-b]quinolin-3-ide + H+ + GMP | cytosol | 2.7.8.28 | mpl:Mpal_2578 | -
rxn31335_c: Fructose-Bisphosphate Aldolase, Putative | Glycerone-phosphate + Glyceraldehyde3-phosphate <-> D-fructose-1,6-bisphosphate | cytosol | 4.1.2.13 | cig:E7741_00675 | -
rxn31218_c: Fructose-1,6-Bisphosphatase, Putative / D-Fructose-1,6-Bisphosphate 1-Phosphohydrolase, Putative / Fbpase, Putative | H2O + D-fructose-1,6-bisphosphate <-> Phosphate + D-fructose-6-phosphate | cytosol | 3.1.3.11 | arl:AFL94_03640 | -
rxn01160_c: Methylamine:L-glutamate N-methyltransferase | L-Glutamate + Methanamine <-> N-Methyl-L-glutamate + NH3 | cytosol | 2.1.1.21 | gah:GAH_01669 | -
rxn15964_c: 5,10-methylenetetrahydromethanopterin:glycine hydroxymethyltransferase | H4MPT + L-Serine <-> 5,10-Methylenetetrahydromethanopterin + H2O + Glycine | cytosol | 2.1.2.-, 2.1.2.1 | nae:BHE16_05535 | -

Genes: mpl:Mpal_2578, cig:E7741_00675, gah:GAH_01669, nae:BHE16_05535, arl:AFL94_03640